Exchange/demand reactions in Homo sapiens
Subsystem of blankName (saracardoso/Metabolic_Models), a genome-scale metabolic model of Homo sapiens. It holds 1497 reactions.

1. Transport of Myo-Inositol 1-Phosphate, Proton Symport
   H+ [extracellular] + inositol-1-phosphate [extracellular] => H+ [cytosol] + inositol-1-phosphate [cytosol]
   Evidence: PMID 8145081 Closed in the default model.

Boundary reactions, extracellular, closed by default: benzo[a]pyrene; naphthalene; aflatoxin B1; trichloroethene; bromobenzene; 7,12-dimethylbenz[a]anthracene; 1-nitronaphthalene; 1,1-dichloroethylene; 1,2-dibromoethane; chylomicron; SMCFA-blood-pool; heptylic acid; undecylic acid; NEFA blood pool in; VLDL; HDL; LDL; HDL remnant; NEFA blood pool out; phospholipids extracellular pool; PNP; thiamin-PPP; heparan sulfate proteoglycan; chondroitin sulfate A (GalNAc4S-GlcA) proteoglycan; hyaluronan biosynthesis, precursor 1; LPL; iodide; gamma-tocotrienol; chitin-component; 10-formyl-THF-glu(5); 10-formyl-THF-glu(6); fatty acid pool; (24R)-24,25-dihydroxycalciol; 4-nitrocatechol; 4-hydroxy-tolbutamide; 4-nitrophenyl-sulfate; 5alpha-dihydrotestosterone-glucuronide; 5alpha-dihydrotestosterone-sulfate; pentaglutamyl-folate(DHF); pentaglutamyl-folate(THF); hexaglutamyl-folate(DHF); 6beta-hydroxytestosterone; hexaglutamyl-folate(THF); type III A glycolipid; type IIIAb; N-acetylglucosamine; acetylcholine; 3,8-LD1; disialylgalactosylgloboside; VI3NeuAc-nLc6Cer; 1-alkyl-2-lysoglycerol-3-phosphocholine; alpha-pinene-oxide; (+)-alpha-pinene; bilirubin-monoglucuronoside; coumarin; deoxyguanosine; digalactosylceramidesulfate; 2,6-dimethylheptanoyl-carnitine; aflatoxin B1-exo-8,9-epoxide; ebastine; hydroxylated-ebastine; 16-glucuronide-estriol; estrone-glucuronide; III3Fuc-nLc6Cer; glycolipid; fucacgalfucgalacglcgalgluside heparan sulfate; IV3NeuAc,III3Fuc-nLc4Cer; IV3Neu5Ac,III4Fuc-Lc4Cer; fucfuc132galacglcgal14acglcgalgluside heparan sulfate; fucfucfucgalacglcgal14acglcgalgluside heparan sulfate; lacto-N-fucopentaosyl-III-ceramide; fucgalfucgalacglcgalgluside heparan sulfate; fucosyl-galactosylgloboside; gal-glcnac-gal-globoside; galfuc12gal14acglcgalgluside heparan sulfate; galfucgalacglcgal14acglcgalgluside heparan sulfate; galgalfucfucgalacglcgalacglcgal14acglcgalgluside heparan sulfate; galgalgalthcrm heparan sulfate; GD1c; GP1c; GT1a; 4-hydroxy-17beta-estradiol; umbelliferone; 6-hydroxypaclitaxel; IDP; maltotriose; 3-mercaptolactate-cysteine-disulfide; nifedipine; hydroxy-nifedipine; hydroxide; (1R,2S)-naphthalene 1,2-oxide; perillyl alcohol; sphingosylphosphorylcholine; starch structure 1; starch structure 2; paclitaxel; tolbutamide; trehalose; 3,5,3-triiodothyronine-4-sulfate; testosterone glucuronide; testosterone sulfate; tyramine-O-sulfate; 12-hydroxydodecanoic acid; 14-hydroxytetradecanoic acid; 16-hydroxyhexadecanoic acid; 19-hydroxytestosterone; maltodecaose; phenylacetylglycine; itaconate; hyodeoxycholate; glycodeoxycholate; 4-nitrophenyl-phosphate; 5-L-gamma-glutamyl; G00086; N-acetyl-D-mannosamine; spermine dialdehyde; G00040; G00082; G00083; glcnac-alpha-1,4-core 2; eumelanin; core 5; core 7; core 8; 4-hydroxyretinoic acid; albumin; Fatty Acid 9-Cis-Retinol; ceramide-1P pool; Ley Glycolipid; Leb Glycolipid; glycogenin G4G7; Glycogen, Structure 4 (Glycogenin-1,6-{2[1,4-Glc], [1,4-Glc]}); Glycogen, Structure 5 (Glycogenin-2[1,4-Glc]); (6Z,9Z)-octadecadienoic acid; 1-acylglycerol-3P pool; cholest-5-ene-3beta,7alpha,25-triol; cholest-5-ene-3beta,7alpha,27-triol; 4-aminobutanal; dTMP; dTTP; isomaltose; 3-keto-beta-D-galactose; lactose-6-phosphate; gamma-glutamyl-beta-cyanoalanine; gamma-glutamyl-3-aminopropiononitrile; prostaglandin H2; prostaglandin I2; dTDP; L-3-cyanoalanine; antichymotrypsin.

Boundary reactions, extracellular, closed by default: antitrypsin; fibrinogen; haptoglobin; plasminogen; prothrombin; reverse triiodthyronine; prostaglandin B1; prostaglandin C1; prostaglandin C2; prostaglandin G2; spermine monoaldehyde; spermidine monoaldehyde 2; spermidine dialdehyde; hypothiocyanite; spermidine monoaldehyde 1; maltopentaose; beta-casomorphin; beta-casomorphin (1-6); neocasomorphin; neocasomorphin (1-5); apelin-13; apelin-(1-12); maltoheptaose; maltononaose; kinetensin; kinetensin 1-7; kinetensin 1-8; neuromedin N; neuromedin N(1-4); kinetensin 1-3; kinetensin 4-8; N-acetyl-seryl-aspartyl-lysyl-proline; N-acetyl-seryl-aspartate; lysyl-proline; hypochlorite; UDP-galactose; D-galactosyl-N-acylsphingosine; alloxan; alpha-CEHC-glucuronide; 3-carboxy-alpha-chromanol; Malonyl Carnitine; Lauroyl Carnitine; Tetradecadienoyl Carnitine; D-alanyl-D-alanine; Beta-Glucans; Beta Glucan-Glycocholate Complex; Beta Glucan-Taurocholic Acid Complex; Beta Glucan-Taurodeoxycholic Acid Complex; Gums; Guar Gum-Deoxyxholic Acid Complex; Guar Gum-Glycocholate Complex; Guar Gum-Taurocholic Acid Complex; Leucyl-Glycine; Pectin; Pectin-Deoxycholic Acid Complex; Pectin-Glycocholate Complex; Pectin-Taurocholic Acid Complex; Psyllium; Psillium-Glycocholic Acid Complex; Psyllium-Taurocholic Acid Complex; Psyllium-Taurodeoxycholic Acid Complex; S-Sulfo-L-Cysteine; cysteamine; dephospho-CoA; hypotaurine; phosphopantetheine; pantetheine; AICAR; N-carbamoyl-L-aspartate; 3-ureidopropionate; dCMP; xanthosine-5-phosphate; UDP-glucuronate; nicotinate ribonucleotide; orotidine-5-phosphate; 3-Methyl-Thio-Propionate; 2-oxoadipate; 3-ureidoisobutyrate; 5(S)-HPETE; Acetyl-L-Lysine; Acetyl-Threonine; 2-Hydroxyadipic Acid; 19-Hydroxyandrost-4-Ene-3,17-Dione; N-acetylmethionine; lipoxin B4; N-acetyl-L-alanine; N-acetyl-L-asparagine; 5,12,20-TriHETE; 20-COOH-LTB4; 20-OH-LTB4; inositol-1-phosphate; N-acetyl-L-aspartate; N-(omega)-hydroxyarginine; saccharopine; Cia-5,8, Tetradecadienoic Acid; threonate; 10-HETE; Acetyl Isoleucine (Chemspider Id: 9964364); N-Acetylleucine; Acetylhomoserine; Phenylacetylglycine_phacgly; N-acetyl-L-glutamate; Glycerol 2-Phosphate; L-cysteate; OAA; Phenyllactate; (9E)-tetradecenoic acid; Alanyl-Arginyl-Cysteine; Alanyl-Arginyl-Glycine; Alanyl-Asparaginyl-Leucine; Alanyl-Glycyl-Lysine; Alanyl-Histidyl-Alanine; Alanyl-Lysine-Threonine; Arginyl-Alanyl-Alanine; Arginyl-Alanine-Phenylalanine; Arginyl-Alanyl-Threonine; Arginyl-Arginine; Arginyl-Arginyl-Lysine; Arginyl-Arginyl-Metheonine; Arginyl-Cystinyl-Glycine; Arginyl-Cystinyl-Serine; Arginyl-Glutamyl-Glutamate; Arginyl-Glutamyl-Proline; Arginyl-Glycyl-Glycine; Arginyl-Histidyl-Threonine; Arginyl-Leucyl-Phenylalanine; Arginyl-Lysyl-Aspartate; Arginyl-Phenylalanine-Arginine; Arginyl-Prolyl-Methionine; Arginyl-Prolyl-Threonine; Arginyl-Seryl-Serine; Argtyrval; Arginyl-Valyl-Cysteine; Arginyl-Valyl-Tryptophan; Asparaginyl-Asparaginyl-Arginine; Asparaginyl-Cysteinyl-Cysteine; Asparaginyl-Methionyl-Proline; Asparaginyl-Phenylalanyl-Aspartate; Asparaginyl-Phenylalanyl-Cysteine; Asparaginyl-Tyrosyl-Glycine; Asparaginyl-Tyrosyl-Phenylalanine; Asparaginyl-Tyrosyl-Threonine; Asparaginyl-Alanyl-Arginine; Aspartyl-Asparaginyl-Glutamate; Aspartyl-Glutamate; Aspartyl-Glutamyl-Proline; Aspartyl-Glutamyl-Tryptophan; Aspartyl-Histidyl-Cysteine; Aspartyl-Histidyl-Proline; Aspartyl-Lysyl-Glutamate.

Boundary reactions, extracellular, closed by default: Aspartyl-Lysyl-Histidine; Aspartyl-Methionyl-Aspartate; Aspartyl-Prolyl-Lysine; Aspartyl-Valyl-Asparagine; Cystyl-Asparaginyl-Methionine; Cystyl-Aspartyl-Phenylalanine; Cystyl-Cysteine; Cystyl-Glutaminyl-Methionine; Cystyl-Glutamyl-Histidine; Cystyl-Glutamyl-Tryptophan; Cystyl-Leucyl-Threonine; Cystyl-Seryl-Methionine; Cystyl-Tyrosyl-Asparagine; Glutaminyl-Asparaginyl-Glutamine; Glutaminyl-Histidyl-Histidine; Glutaminyl-Histidyl-Lysine; Glutaminyl-Lysyl-Lysine; Glutaminyl-Lysyl-Tryptophan; Glutaminyl-Prolyl-Glutamate; Glutaminyl-Tryptophanyl-Glutamate; Glutaminyl-Tyrosyl-Leucine; Glutaminyl-Arginyl-Leucine; Glutaminyl-Asparaginyl-Leucine; Glutamyl-Glutamate; Glutamyl-Isoleucyl-Lysine; Glutamyl-Leucine; Glutamyl-Methionine; Glutamyl-Methioninyl-Histidine; Glutamyl-Threonine; Glutamyl-Threonyl-Lysine; Glutamyl-Tryptophanyl-Alanine; Glycyl-Histidyl-Asparagine; Glycyl-Histidyl-Lysine; Glycyl-Lysyl-Cysteine; Glycyl-Lysyl-Phenylalanine; Glycyl-Tyrosyl-Lysine; Glycyl-Valyl-Histidine; Histidyl-Arginyl-Cysteine; Histidyl-Arginyl-Serine; Histidyl-Aspartate; Histidyl-Cystyl-Cysteine; Histidyl-Glutaminyl-Alanine; Histidyl-Glutamate; Histidyl-Glutamyl-Glutamine; Histidyl-Lysyl-Lysine; Histidyl-Histidyl-Lysine; Histidyl-Lysyl-Alanine; Histidyl-Lysyl-Glutamate; Histidyl-Lysyl-Isoleucine; Histidyl-Lysyl-Threonine; Histidyl-Lysyl-Valine; Histidyl-Methionine; Histidyl-Methionyl-Glutamine; Histidyl-Phenylalanyl-Arginine; Histidyl-Prolyl-Lysine; Histidyl-Tryptophanyl-Histidine; Isoleucyl-Arginyl-Isoleucine; Isoleucyl-Asparaginyl-Histidine; Isolecyl-Aspartate; Isolecyl-Glutaminyl-Glutamate; Isolecyl-Glycyl-Arginine; Isolecyl-Prolyl-Lysine; Isolecyl-Seryl-Arginine; Isolecyl-Tryptophanyl-Tyrosine; Leucyl-Alanyl-Arginine; Leucyl-Asparaginyl-Aspartate; Leucyl-Aspartyl-Lysine; Leucyl-Leucyl-Tryptophan; Leucyl-Proline; Leucyl-Prolyl-Arginine; Leucyl-Seryl-Tryptophan; Leucyl-Tryptophan; Leucyl-Tryptophanyl-Arginine; Leucyl-Tyrosyl-Tyrosine; Leucyl-Valine; Lysyl-Arginyl-Leucine; Lysyl-Cysteinyl-Histidine; Lysyl-Glutaminyl-Phenylalanine; Lysyl-Glutamyl-Glutamate; Lysyl-Lysyl-Lysine; Lysyl-Phenylalanyl-Isoleucine; Lysyl-Tryptophanyl-Arginine; Lysyl-Tyrosyl-Isoleucine; Lysyl-Valyl-Phenylalanine; Lysyl-Valyl-Tryptophan; Methionyl-Arginyl-Leucine; Methionyl-Asparaginyl-Tyrosine; Methionyl-Glutaminyl-Tyrosine; Methionyl-Glycyl-Arginine; Methionyl-Histidyl-Lysine; Methionyl-Methionyl-Isoleucine; Methionyl-Phenylalanyl-Arginine; Methionyl-Tryptophanyl-Phenylalanine; Phenylalanyl-Asparaginyl-Methionine; Phenylalanyl-Aspartate; Phenylalanyl-Glutaminyl-Phenylalanine; Phenylalanyl-Leucine; Phenylalanyl-Leucyl-Aspartate; Phenylalanyl-Leucyl-Histidine; Phenylalanyl-Lysyl-Alanine; Phenylalanyl-Lysyl-Proline; Phenylalanyl-Phenylalanine; Phenylalanyl-Phenylalaninyl-Asparagine; Phenylalanyl-Phenylalaninyl-Threonine; Phenylalanyl-Prolyl-Arginine; Phenylalanyl-Seryl-Tryptophan; Phenylalanyl-Threonyl-Lysine; Phenylalanyl-Tryptophanyl-Leucine; Phenylalanyl-Tyrosine; Phenylalanyl-Tyrosinyl-Glutamine; Phenylalanyl-Tyrosinyl-Lysine; Prolyl-Arginyl-Aspartate; Prolyl-Arginyl-Cysteine; Prolyl-Asparaginyl-Cysteine; Prolyl-Cysteine; Prolyl-Glutaminyl-Proline; Prolyl-Glutamatsyl-Lysine; Prolyl-Histidine; Prolyl-Histidyl-Tyrosine; Prolyl-Leucyl-Arginine; Prolyl-Lysyl-Proline; Prolyl-Phenylalanine; Prolyl-Prolyl-Arginine; Prolyl-Prolyl-Proline; Prolyl-Tryptophanyl-Lysine; Prolyl-Tryptophanyl-Threonine; Prolyl-Valyl-Glutamine; Seryl-Arginyl-Alanine; Seryl-Arginyl-Tryptophan; Seryl-Cysteinyl-Arginine; Seryl-Glycyl-Glutamate; Seryl-Lysyl-Histidine; Seryl-Phenylalanyl-Lysine; Seryl-Tryptophanyl-Histidine; Threonyl-Arginyl-Tyrosine; Threonyl-Asparaginyl-Tyrosine; Threonyl-Glutaminyl-Glutamate; Threonyl-Glutaminyl-Tyrosine; Threonyl-Histidinyl-Histidine; Threonyl-Isoleucyl-Arginine; Threonyl-Methionyl-Arginine; Threonyl-Phenylalanyl-Arginine; Threonyl-Seryl-Arginine; Threonyl-Threonyl-Arginine; Threonyl-Tyrosyl-Methionine; Tryptophanyl-Alanyl-Proline; Tryptophanyl-Arginyl-Alanine; Tryptophanyl-Aspartyl-Aspartate; Tryptophanyl-Glutaminyl-Glutamine; Tryptophanyl-Glutamyl-Glycine.

Boundary reactions, extracellular, closed by default: Tryptophanyl-Glutamyl-Leucine; Tryptophanyl-Glutamyl-Proline; Tryptophanyl-Glutamyl-Tyrosine; Tryptophanyl-Glycyl-Leucine; Tryptophanyl-Glycyl-Phenylalanine; Tryptophanyl-Glycyl-Valine; Tryptophanyl-Histidyl-Methionine; Tryptophanyl-Isoleucyl-Lysine; Tryptophanyl-Isoleucyl-Tryptophan; Tryptophanyl-Leucyl-Valine; Tryptophanyl-Lysine; Tryptophanyl-Methionyl-Arginine; Tryptophanyl-Methionyl-Valine; Tryptophanyl-Phenylalanine; Tryptophanyl-Prolyl-Glycine; Tryptophanyl-Prolyl-Leucine; Tryptophanyl-Prolyl-Valine; Tryptophanyl-Seryl-Tyrosine; Tryptophanyl-Threonyl-Glutamate; Tryptophanyl-Threonyl-Isoleucine; Tryptophanyl-Threonyl-Tyrosine; Tryptophanyl-Tyrosyl-Glutamine; Tryptophanyl-Tyrosyl-Tyrosine; Tryptophanyl-Valyl-Aspartate; Tyrosyl-Alanine; Tyrosyl-Alaninyl-Phenylalanine; Tyrosyl-Arginyl-Glutamate; Tyrosyl-Arginyl-Serine; Tyrosyl-Aspartyl-Arginine; Tyrosyl-Cysteinyl-Glycine; Tyrosyl-Cysteinyl-Threonine; Tyrosyl-Glutamate; Tyrosyl-Leucyl-Arginine; Tyrosyl-Phenylalanyl-Tyrosine; Tyrosyl-Threonine; Tyrosyl-Tryptophanyl-Phenylalanine; Tyrosyl-Tyrosine; Tyrosyl-Valyl-Methionine; Valyl-Arginyl-Glycine; Valyl-Histidyl-Asparagine; Valyl-Leucyl-Phenylalanine; Valyl-Lysyl-Tyrosine; Valyl-Phenylalanyl-Arginine; Valyl-Prolyl-Tryptophan; Valyl-Seryl-Arginine; Valyl-Tryptophanyl-Phenylalanine; Valyl-Tryptophanyl-Valine; Valyl-Valine; Tryptophanyl-Glycyl-Aspartate; Hexanoate (N-C6:0); core 4; glcnac-alpha-1,4-core 1; de-Fuc form of PA6 (wo peptide linkage); cis-aconitate; glycogenin G4G4; 5beta-cholestane-3alpha,7alpha,26-triol; 7alpha-hydroxycholest-4-en-3-one; 7alpha,12alpha-dihydroxycholest-4-en-3-one; Glycylleucine; Glycyl-Phenylalanine; D-glucarate; maltohexaose; 2-methylbutyrylglycine; 3-methylcrotonoylglycine; N-Acetyl-Tyrosine; Vanil-Lactate; N-Acetylvanilalanine; 2-Hydroxy-3-Methyl-Valerate; 2-Methyl-3-Hydroxy-Butyrate; 3-Methyl-Glutaconate; 3-Methyl-Glutarate; Propionyl-Glycine; Mevalonate-Lactone; Tiglyl Glycine; Glutaconate; 3-Hydroxyisovaleric Acid; 5-Hydroxyhexanoic Acid; 7-Hydroxy-Octanoate; Ethylmalonic Acid; Hexanoyl-Glycine; Methyl-Succinate; Suberyl-Glycine; Trans,Cis,Cis-2,11,14-Eicosatrienoic Acid; isobutyrylglycine; succinate semialdehyde; cholesterol-ester-palm; tryptamine; apoB100; apoC1; apoC2; apoC3; apoE; Dopamine-4-O-Glucuronide; Dopamine-3-O-Glucuronide; 4-S-Glutathionyl-5,6-Dihydroxyindoline; 5-S-Cysteinyldopamine; 6,7-dihydroxy-1,2,3,4-tetrahydroisoquinoline; 1,2-dehydrosalsolinol; 5-S-Cysteinylglycine Dopa; 5-S-cysteinyldopa; Galactosyl Glucosyl Ceramide; GA1; GM1b; GD1b; GT1b; 3-Dehydrochenodeoxychollyc acid; 7oxo-3alpha-hydroxy-5beta-cholan-24-oic acid; 3-Dehydrocholic acid; 3oxo-7alpha,12alpha-Dihydroxy-5beta-cholan-24-oic acid; 3-dehydro-Deoxycholate; 3-dehydro-Lithocholate; Cholic acid-24glucuronide, CA-24G; Cholic acid 3-sulfate; Chenodeoxycholic acid-24glucuronide, CDCA-24G; Chenodeoxycholic acid-3glucuronide, CDCA-3G; Deoxycholic acid-24glucuronide, CDA-24G; Deoxycholic acid-3glucuronide, CDA-3G; Deoxycholic acid 3-sulfate; Glycocholic acid 3-sulfate; Glycochenodeoxycholic acid 3-sulfate; Glycodeoxycholic acid 3-sulfate; Glycoursodeoxycholic acid 3-sulfate; Hyocholic acid-24glucuronide, HCA-24G; Hyocholic acid-6glucuronide, HCA-6G; Hyodeoxycholic acid-24glucuronide, HDCA-24G; Hyodeoxycholic acid-6glucuronide, HDCA-6G; Hyocholic acid; gamma-Muricholate; Lithocholic acid-24glucuronide, CDCA-24G; Lithocholic acid-3glucuronide, CDCA-3G; Lithocholic acid 3-sulfate; Taurocholic acid 3-sulfate; Taurochenodeoxycholic acid 3-sulfate; Taurodeoxycholic acid 3-sulfate; Taurohyocholic acid; N-(3alpha,6alpha,7alpha-Trihydroxy-5beta-cholan-24-oyl)taurine; Tauroursodeoxycholic acid 3-sulfate; 12-HT or M-VI, 12-hydroxy tacrolimus; 13,31-O-Didesmethyl-tacrolimus; 13-O-desmethyl tacrolimus, 13-DMT or M-I; 1,4-Dihydroxy-midazolam; 13,15-O-didesmethyl tacrolimus; 15,31-O-Didesmethyl-tacrolimus; 15-DMT or M-III, 15-O-desmethyl tacrolimus; 1-hydroxy S-ibuprofen; 1-hydroxy S-ibuprofen-glucuronide; 1'-OH-midazolam-glucuronide; 1'-OH-midazolam; 2-hydroxy-atorvastatin-acid / ortho-hydroxy-atorvastatin acid; 2-hydroxy-atorvastatin-acyl-glucuronide; 2-hydroxy-atorvastatin-lactone / ortho-hydroxy-atorvastatin lactone; 2-hydroxy-atorvastatin-lactone-glucuronide; 2-hydroxy-R-ibuprofen; 2-hydroxy-S-ibuprofen.

Boundary reactions, extracellular, closed by default: 2-hydroxy S-ibuprofen-glucuronide; 31-DMT or M-II, 31-O-desmethyl tacrolimus; 3'-alpha,5'beta-dihydroxy-pravastatin / 3'-alpha5'beta6'beta-trihydroxy pravastatin; 3',5'-dihydrodiol-simvastatin-lactone form; 3-hydroxy R-ibuprofen; 3-hydroxy S-ibuprofen; 3-hydroxy S-ibuprofen-glucuronide; 3''-hydroxy-lovastatin acid form; 3'-hydroxy-simvastatin-acid form; 3-alpha-iso-pravastatin; 3-hydroxy-acetaminophen; 4-beta-OH-gliclazide; 4-hydroxy-atorvastatin-acid / para-hydroxy-atorvastatin acid; 4-hydroxy-atorvastatin-lactone / para-hydroxy-atorvastatin lactone; 4-OH-midazolam-glucuronide; 4-OH-midazolam; 3-keto-5,6,-dihydroxy-pravastatin; 5,6-epoxy-3-alpha-iso-pravastatin; 5-hydroxy-fluvastatin; 5-hydroxy-fluvastatin-glucuronide; 6-alpha-OH-gliclazide; 6-beta-OH-gliclazide; 6-beta-OH-gliclazide-glucuronide; 6'-beta-carboxy-simvastatin-acid form; 6-epipravastatin; 6'-beta-hydroxy-methyl-simvastatin-acid form; 6'-beta-hydroxy simvastatin acid; 6-hydroxy-fluvastatin; 6-hydroxy-fluvastatin-glucuronide; 7-alpha-OH-gliclazide; 7-beta-OH-gliclazide; 7-beta-OH-gliclazide-glucuronide; 7-hydroxy-3-alpha-iso-pravastatin; Acetaminophen glucuronide; acetaminophen-glutathione-conjugate; AM19 (cyclosporine); AM1A4N (cyclosporine); AM1Ac (cyclosporine); AM1A (cyclosporine); AM1AL (cyclosporine); AM1c4N9 (cyclosporine); AM1c9 (cyclosporine); AM1c (cyclosporine); AM1c-glucuronide (cyclosporine); AM1 (cyclosporine); AM4N9 (cyclosporine); AM4N (cyclosporine); AM9 (cyclosporine); atorvastatin-acid; atorvastatin-lactone; R-carboxy ibuprofen; S-carboxy ibuprofen; S-carboxy ibuprofen glucuronide; carboxy-gliclazide; cerivastatin; cerivastatin-M1; cerivastatin-M23; cerivastatin-M24; cyclosporine; cyclosporine-sulphate; cysteine-conjugate-acetaminophen; deoxy-fluvastatin-dinor; N-desisopropyl-fluvastatin; dehydro-gliclazide; 31-O-Desmethyl,19-Hydroxy,37, 39-Epoxy-tacrolimus; fluvastatin; des-isopropyl-dihydro-fluvastatin-tetranor; des-isopropyl-dihydro-fluvastatin-tetranor-glucuronide; glucuronide-conjugate of 3-methoxy-acetaminophen; Gliclazide; glucuronide-thiomethyl-acetaminophen conjugate; ibuprofen-R; ibuprofen-S; ibuprofen acyl glucuronide; Losartan-E3174/ losartan-M6; Losartan; Losartan-N1-glucuronide; Losartan-M1; Losartan-M2; Losartan-M4 (glucuronide derivative); Losartan-M5; Losartan-N2-glucuronide / Losartan-M7; Midazolam; Midazolam-glucuronide; acetaminophen-mercapturate-conjugate/N-acetyl-cysteine-acetaminophen; Methyl-hydroxy-gliclazide; N-desmethyl-rosuvastatin; acid metabolite of nifedipine; lactone form of nifedipine; Nitropyridine metabolite of nifedipine; hydroxy metabolite of nifedipine; oxypurinol-1-riboside; oxypurinol-7-riboside; des-isoproylpropionic-acid-fluvastatin; pitavastatin; pitavastatin-lactone; pitavastatin-M3; pravastatin glucuronide; rosuvastatin; rosuvastatin-5S-lactone; sulphate-conjugate-3-methoxy-acetaminophen; simvastatin lactone form; simvastatin dihydroxy acid form; sulphate-conjugate of thiomethyl-acetaminophen; Tacrolimus; taurine conjugate of S-ibuprofen; threo-isomer of fluvastain; trans-lactone-fluvastatin; Torasemide; Torasemide-M1; Torasemide-M3; Torasemide-M5; triol metabolite of pravastatin; thiomethyl-sulphoxide-acetaminophen-glucuronide; thiomethyl-sulphoxide-acetaminophen-sulphate; 1-alpha,25-dihydroxyvitamin D2; 1,2-diacylglycerol-chylomicron pool; 1,2-diacylglycerol-VLDL pool; fatty acid-uptake pool; (13Z)-octadecenoic acid; (7Z)-octadecenoic acid; (7Z)-tetradecenoic acid; 7-palmitoleic acid; carbonate; 20-hydroxy-arachidonate; xenobiotics; 1,2-diacylglycerol-LD-PC pool; N-formyl-L-glutamate; dehydrocholic acid; omega-muricholic acid; taurohyocholic acid; glycohyocholic acid; glycohyodeoxycholic acid; glycodehydrocholic acid; hyocholic acid; tauro-omega-muricholic acid; taurodehydrocholic acid; tauro-hyodeoxycholic acid.

Boundary reactions, extracellular, both ways: 4-(n-nitrosomethylamino)-1-(3-pyridyl)-1-butanone; TAG-extraction; propanoate; butyrate; valeric acid; hexanoic acid; octanoic acid; nonanoic acid; decanoic acid; glucose; linoleate; linolenate; phytanic acid; histidine; isoleucine; leucine; lysine; methionine; phenylalanine; threonine; tryptophan; valine; H2O; O2; chylomicron remnant; VLDL remnant; LDL remnant; CO2; alanine; asparagine; glutamine; tyrosine; cysteine; arginine; glycine; proline; serine; aspartate; glutamate; Pi; NH3; sulfate; urate; Fe2+; HCO3-; H+; choline; ethanolamine; glycerol; acetate; ornithine; sulfite; methylimidazoleacetic acid; 4-aminobutyrate; dopamine; noradrenaline; 5-hydroxy-L-tryptophan; adrenaline; Fe3+; D-aspartate; D-alanine; ethanol; 5-formyl-THF; lactose; H2S; 1-methylnicotinamide; thiamin-P; heme; dihydroneopterin; biotin; biocytin; keratan sulfate I; keratan sulfate I, degradation product 1; keratan sulfate II (core 2-linked); keratan sulfate II (core 4-linked); chondroitin sulfate B - dermatan sulfate (IdoA2S-GalNAc4S) proteoglycan; chondroitin sulfate C (GalNAc6S-GlcA) proteoglycan; chondroitin sulfate D (GlcNAc6S-GlcA2S) proteoglycan; chondroitin sulfate E (GalNAc4,6diS-GlcA) proteoglycan; hyaluronate; de-Fuc form of PA6; PA6; n2m2nmasn; sialyl-Tn antigen; disialyl-T antigen; estradiol-17beta 3-glucuronide; sarcosine; acetoacetate; pyruvate; (R)-3-hydroxybutanoate; L-lactate; D-lactate; mannose; xylitol; fructose; galactose; ADP-ribose; nicotinate; riboflavin; pyridoxine; pantothenate; folate; retinol; nitrite; chloride; alpha-tocopherol; alpha-tocotrienol; gamma-tocopherol; ITP; dITP; ascorbate; thiamin; hydrogen-cyanide; homoserine; leukotriene F4; oxalate; lipoic acid; glucosamine; selenate; 2-acetyl-1-alkyl-sn-glycero-3-phosphocholine; 1-organyl-2-lyso-sn-glycero-3-phosphocholine; citrulline; D-xylose; glycophosphatidylinositol-(GPI)-anchored-protein-precursor; 10-formyl-THF; 10-formyl-THF-glu(7); 13-cis-retinoyl-glucuronide; 24R,25-dihyoxyvitamin D2; 25-hydroxyvitamin D2; calcidiol; 2-hydroxybutyrate; 2-methylcitrate; 3,4-dihydroxyphenylethyleneglycol; L-dopa; cGMP; L-3-amino-isobutanoate; D-3-amino-isobutanoate; 4-hydroxy-debrisoquine; 4-hydroxyphenylacetate; isocaproic-aldehyde; 4-pyridoxate; 5-alpha-dihydrotestosterone; 5-hydroxy-omeprazole; 5-methyl-THF; heptaglutamyl-folate(DHF); heptaglutamyl-folate(THF); L-arabitol; acetaldehyde; acetone; sialyl(1,3)-sialyl(2,6)-galactosylgloboside.

Boundary reactions, extracellular, both ways: sialyl(2,3)-sialyl(2,6)-galactosylgloboside; adenine; adenosine; ADP; ADP-ribose-2-phosphate; etiocholan-3alpha-ol-17-one 3-glucuronide; AKG; beta-alanine; aldosterone; AMP; androsterone; androsterone-glucuronide; antipyrine; 20alpha-hydroxy-4-pregnen-3-one; aquacob(III)alamin; L-arabinose; bilirubin-bisglucuronoside; bilirubin; cAMP; beta-carotene; (-)-trans-carveol; cys-gly; cholate; glycocholate; taurocholate; glycochenodeoxycholate; taurochenodeoxycholate; cholesterol; citrate; CMP; CO; creatine; cytosine; L-carnitine; cortisol; corticosterone; cytidine; deoxycytidine; deoxyadenosine; debrisoquin; dehydroascorbic acid; dehydroepiandrosterone sulfate; dihydrofolate; deoxyinosine; edaravone; dopamine-3-O-sulfate; deoxyribose; deoxyuridine; estradiol-17beta; estrone 3-sulfate; formate; fucfucfucgalacglc13galacglcgal14acglcgalgluside heparan sulfate; 6-deoxy-L-galactose; globoside; GD1beta; (5-L-glutamyl)-L-amino acid; GDP; betaine; glycerate; GMP; GP1calpha; GQ1b; GQ1balpha; guanosine; GSSG; GSH; GTP; guanine; H2O2; hypoxanthine; IMP; inositol; inosine; cystine; leukotriene A4; leukotriene B4; leukotriene C4; LTD4; leukotriene E4; limonene; maltose; methanol; L-metanephrine; methylglyoxal; NAD+; NADP+; nicotinamide; NO; norepinephrine sulfate; O2-; 9-O-acetylated-GD3; 9-O-acetylated-GT3; omeprazole; [protein]-L-lysine; phenylacetylglutamine; progesterone; prostaglandin D2; prostaglandin E1; prostaglandin E2; prostaglandin F2alpha; pyridoxamine; pyridoxal; ribitol; retinoate; retinoyl-glucuronide; ribose; (S)-3-sulfolactate; sphinganine-1-phosphate; sphingosine-1-phosphate; serotonin; succinate; sucrose; D-tagatose; taurine; thiocyanate; THF; thymine; thymidine; thyroxine; triiodothyronine; testosterone; thiosulfate; thromboxane A2; UDP; UMP; uracil; urea; uridine; UTP; vitamin D2; vitamin D3; galactosylglycerol; XTP; estriol; etiocholanolone; D-ornithine; D-arginine; ADP-glucose; ADP-mannose; D-ribulose; creatinine; glucose-1,6-bisphosphate; L-iduronic acid; agmatine; D-glucitol; G00022; G00032; orotate; pyridoxal-phosphate; xanthurenate.

Boundary reactions, extracellular, both ways: homovanillate; G00079; V3(NeuAc)2-Gb5Cer; n5m2masn; coproporphyrin I; coproporphyrin III; gpi_sig; dgpi_prot heparan sulfate; dem2emgacpail_prot heparan sulfate; 3-deoxy-D-glycero-D-galacto-2-nonulosonic acid; mem2emgacpail_prot heparan sulfate; m3gacpail_prot heparan sulfate; spermine; dolichol; glycogen; adrenic acid; eicosanoate; arachidonate; ATP; DPA; DHA; 1,2-diacylglycerol-LD-TAG pool; (4Z,7Z,10Z,13Z,16Z)-DPA; dihomo-gamma-linolenate; omega-3-arachidonic acid; elaidate; (S)-Glycerate; palmitate; palmitolate; cerotic acid; histamine; margaric acid; lignocerate; gamma-linolenate; 2-lysolecithin pool; nervonic acid; stearate; oleate; PC-LD pool; PE-LD pool; PG-CL pool; Phytanate; PS-LD pool; pentadecylic acid; retinyl-ester; stearidonic acid; TAG-VLDL pool; (6Z,9Z,12Z,15Z,18Z,21Z)-THA; (9Z,12Z,15Z,18Z,21Z)-TPA; (6Z,9Z,12Z,15Z,18Z)-TPA; (9Z,12Z,15Z,18Z)-TTA; EPA; myristic acid; cis-vaccenic acid; cholesterol-ester pool; cholest-5-ene-3beta,7alpha,24(S)-triol; 6-[(1S,2R)-1,2-dihydroxy-3-triphosphooxypropyl]-7,8-dihydropterin; CTP; dGMP; dGTP; glycerone; DHAP; FAD; formaldehyde; glucose-1-phosphate; 3-ketolactose; uroporphyrinogen I; coproporphyrinogen I; GM2; GM1; PRPP; UDP-glucose; CDP; apoA1; MAM00186s; chitobiose; Chenodeoxycholate; taurolithocholate; glycolithocholate; tauroursodeoxycholate; glycoursodeoxycholate; sulfochenodeoxycholate; lithocholate; ursodeoxycholate; sulfoglycolithocholate; sulfotaurolithocholate; prostaglandin A1; prostaglandin A2; prostaglandin B2; prostaglandin E3; prostaglandin F1alpha; malonyl-CoA; eicosanoyl-CoA; CoA; 3-oxodocosanoyl-CoA; Cyanosulfurous Acid Anion; Cyanate; 2,3-cyclic-UMP; 3-UMP; nitryl-chloride; gamma-CEHC-glucuronide; gamma-carboxyethyl-hydroxychroman; ceramide pool; hepoxilin A3; 3-Hydroxy Butyryl Carnitine; 3-Hydroxydodecanoylcarnitine; 3-Hydroxydecanoylcarnitine; 3-Hydroxyhexadecenoylcarnitine; 3-Hydroxyhexadecanoylcarnitine; 3-Hydroxy-Isovaleryl Carnitine; 3-Hydroxyoctadecadienoylcarnitine; 3-Hydroxyoctadecanoyl Carnitine; 3-Hydroxy-Tetradecanoyl Carnitine; 3-Hydroxy Tetradecenoyl-7-Carnitine; 3-Hydroxy Trans7,10-Hexadecadienoyl Carnitine; 3-Hydroxy Trans5,8Tetradecadienoyl Carnitine; Decanoyl Carnitine; Sebacoyl Carnitine; Dodecanedioyl Carnitine; Hexadecanedioic Acid Mono-L-Carnitine Ester; O-butanoylcarnitine; Succinyl Carnitine; Tiglyl Carnitine; Glutaryl Carnitine; Hexanoyl Carnitine; Adipoyl Carnitine; L-octanoylcarnitine; Suberyl Carnitine; cis-erucic acid; behenic acid; Docosanedioicacid; Isovaleryl Carnitine; trans-4-hydroxy-L-proline; carnosine; 3alpha,12alpha-dihydroxy-5beta-cholanate; Glycyl-Glycine; Glycylsarcosine; Leucylleucine; taurodeoxycholate; FMN; ubiquinone; ubiquinol; 4-hydroxyphenylpyruvate; 3-methyl-2-oxobutyrate; 2-oxo-3-methylvalerate; 4-methyl-2-oxopentanoate; 5-methylthioadenosine; 5-oxoproline; SAH; anthranilate.

Boundary reactions, extracellular, both ways: 2-phospho-D-glycerate; 5-hydroxyindoleacetate; phosphocholine; L-cystathionine; dimethylglycine; ethanolamine-phosphate; sn-glycerol-3-PC; glyceraldehyde; guanidinoacetate; homocysteine; isocitrate; 4-hydroxy-2-quinolinecarboxylic acid; L-2-aminoadipate; kynurenine; PEP; quinolinate; xanthosine; 3-phospho-D-glycerate; 3-hydroxyanthranilate; 3-hydroxy-L-kynurenine; sn-glycerol-3-phosphate; argininosuccinate; O-acetylcarnitine; O-propanoylcarnitine; (6Z,9Z)-octadecadienoylcarnitine; octadecenoylcarnitine(5); stearoylcarnitine; L-palmitoylcarnitine; palmitoleoyl-carnitine; 8,9-EET; 12(S)-HPETE; 15(S)-HPETE; 15-Keto-Prostaglandin F2A; 21-hydroxypregnenolone; 4-hydroxyphenyllactate; 3-hydroxyisobutyrate; hydracrylate; 3-(3-Hydroxy-Phenyl)Propionate Hydroxy Derivative Glucuronide; 3-Methylhistidine; 4-acetamidobutanoate; gamma-butyrobetaine; dihydrothymine; 5,6-Dihydrouracil; provitamin D3; Acetyl-Glycine; N-acetylornithine; Adipic Acid; SAM; biliverdin; (S)-2-aminobutanoate; 13(S)-HPODE; 5(S)-HETE; prostaglandin J2; lipoxin A4; anandamide; 5,6-EET; 11,12-EET; 14,15-EET; 9(10)-EpOME; 12(13)-EpOME; 6-oxo-prostaglandin F1alpha; beta-hydroxy-beta-methylbutyrate; 3-O-methyldopa; 6-trans-LTB4; 15(S)-HETrE; 15-deoxy-PGD2; androsterone sulfate; 15(S)-HEPE; leukotriene B5; 14,15-DiHETE; cortisone; Dodecanedioic Acid; (9E)-octadecenoylcarnitine; N-formimino-L-glutamate; methylmalonate; Hexadecanediocacid; homogentisate; homocarnosine; Homocitrulline; hexanoyl-CoA; linoleic-carnitine; L-pipecolate; (R)-mevalonate; L-hydroxylysine; Sebacicacid; Suberic Acid; N6,N6,N6-trimethyl-L-lysine; tetradecenoylcarnitine(5); thromboxane B2; urocanate; 1-Vaccenoyl-Cholesterol, Cholesterol-Ester (18:1, Delta 11); 1-Linoleoyl-Cholesterol, Cholesterol-Ester (18:2, Delta 9, 12); 1-Gamma-Linolenoyl-Cholesterol, Cholesterol-Ester (18:3, Delta 6, 9, 12); Cholesteryl Arachidonate, Cholesterol-Ester (20:4, Delta 5,8,11,14); 1-Timnodnoyl-Cholesterol, Cholesterol-Ester (20:5, Delta 5,8,11,14,17); Cholesteryl Docosahexanoate, Cholesterol-Ester (22:6, Delta 4,7,10,13,16,19); 3-(3-Hydroxy-Phenyl)Propionate; 3-methoxytyramine; 5-aminolevulinate; D-Arabitol; allantoin; cis-gondoic acid; lauric acid; glycolate; phenylacetate; 3-phosphoserine; hippurate; benzoate; P-Cresol; P-Cresol Sulfate; normetanephrine; 16alpha-hydroxyestrone; retinal; maltotetraose; L-Prolinylglycine; dihydrobiopterin; tetrahydrobiopterin; SM pool; L-Homocystine; F1alpha; N-acetylgalactosamine; N-acetylneuraminate; creatine-phosphate; azelaic acid; O-methylhippurate; 3alpha,7alpha-dihydroxy-5beta-cholestanate; 3alpha,7alpha,12alpha-trihydroxy-5beta-cholestanate; 7-Ketolithocholate; 2-oxobutyrate; D-gluconic acid; fumarate; Glycylproline; malate; PPi; indoleacetate; NH4+; galactitol; glucuronate; putrescine; spermidine; xanthine; 4-hydroxybenzoate; 3,4-dihydroxyphenylacetate; phenylpyruvate; tyramine; 2-hydroxyphenylacetate; lanosterol; vanillylmandelate; glyoxalate; isovalerylglycine.

Boundary reactions, extracellular, both ways: Succinylacetone; 2-Hydroxy-Isovalerate; 2-Methyl-3-Hydroxy-Valerate; 3-Hydroxy-3-Methyl-Glutarate; 3-Hydroxy-Glutarate; 3-Hydroxy-Adipate; 3-Hydroxy-Sebacic Acid; 3-Hydoxy-Suberic Acid; 4-Hydroxy-Butyrate; 7Z,10Z-Hexadecadienoic Acid; (Z,Z,Z)-7,10,13-Hexadecatrienoic Acid; Trans-Delta-2-Heptadecanoic Acid; 5,8,11,14,17-Eicosapentenoic Acid; N-acetyl-L-cysteine; 4-coumarate; 15(R)-HEPE; ecgonine-methyl ester; 12-hydroxy-arachidonate; 18-hydroxy-arachidonate; squalene; 5-guanidino-2-oxopentanoate; 4-androstene-3,17-dione; dehydroepiandrosterone; 16alpha-hydroxydehydroepiandrosterone; 5alpha-androstane-3,17-dione; 5alpha-androstane-3alpha,17beta-diol; estrone; 2-hydroxyestrone; 2-hydroxyestradiol-17beta; 2-methoxyestrone; 2-methoxyestradiol-17beta; 21-hydroxyallopregnanolone; 11-deoxycortisol; 11-deoxycorticosterone; pregnenolone; allopregnanolone; 17alpha-hydroxyprogesterone; 17alpha-hydroxypregnenolone; 5alpha-pregnane-3,20-dione; pregnenolone sulfate; 17alpha-hydroxypregnenolone sulfate; 24-hydroxycholesterol; 26-hydroxycholesterol; 25-hydroxycholesterol; desmosterol; cholesterol-sulfate; 3-iodo-L-tyrosine; 3,5-diiodo-L-tyrosine; 13-cis-retinoate; 9-cis-retinoate; 2,5-dihydroxybenzoate; 3,4-dihydroxymandelate; formyl-N-acetyl-5-methoxykynurenamine; peroxynitrite; (18R)-HEPE; 5(S)-HEPE; 5,15-DiHETE; 15-deoxy-prostaglandin J2; 11-dehydro-thromboxane B2; 4-hydroxy-2-nonenal; homocysteine-thiolactone; gamma-glutamyl-cysteine; N8-acetylspermidine; 5-methoxytryptophol; melatonin; 6-hydroxymelatonin; picolinic acid; N-methylsalsolinol; salsolinol; uroporphyrin I; N-methylhistamine; porphobilinogen; 1,3-diaminopropane; methylamine; propane-1,2-diol; S-adenosylmethioninamine; L-xylulose; D-xylulose; malonic-dialdehyde; sphingosine; hexadecenoylcarnitine(9); imidazole-4-acetate; 5-hydroxytryptophol; 5,10-methylene-THF; protoporphyrin; aminoacetone; quinonoid dihydrobiopterin; sphinganine; selenomethionine; N1-acetylspermidine; calcitriol; pristanic acid; 12,13-hydroxyoctadec-9(z)-enoate; 9,10-hydroxyoctadec-12(Z)-enoate; fructose-1,6-bisphosphate; cocaine; 5-amino-2-oxopentanoic acid; Dopamine 4-O-Sulphate; 5-S-glutathionyl-dopamine; GD3; glucosylceramide pool; GM3; CMP-N-acetylneuraminate; GD2; GD1a; 3,4-Dihydroxyphenylethanol; PI pool; 12(S)-HHT; 5-S-glutathionyl-L-dopa; Ganglioside Gm1; NADH; Ursodeoxycholic acid 3-sulfate; 3'-S-hydroxy-pravastatin; 3'-S-hydroxy-pravastatin-tetranor; 6'-beta-hydroxy-lovastatin lactone form; 6'-exomethylene-lovastatin-acid form; 6'-exomethylene-lovastatin lactone form; acetaminophen/paracetamol; allopurinol; desacyl dehydro-pravastatin; 3'-hydroxy-iso-delta-4',5'-hydroxy acid form of lovastatin; lovastatin lactone form; oxypurinol; pravastatin; sulphate-conjugate-acetaminophen; 2-arachidonoylglycerol; TAG-chylomicron pool; fatty acid-chylomicron pool; 1-acylglycerol-chylomicron pool; fatty acid-VLDL pool; 1-acylglycerol-VLDL pool; (10Z)-heptadecenoic acid; (11Z,14Z)-eicosadienoic acid; (11Z,14Z,17Z)-eicosatrienoic acid; (13Z)-eicosenoic acid; (13Z,16Z)-docosadienoic acid; 10,13,16,19-docosatetraenoic acid; 10,13,16-docosatriynoic acid; 12,15,18,21-tetracosatetraenoic acid; 13,16,19-docosatrienoic acid; 8,11-eicosadienoic acid; 9-eicosenoic acid; 9-heptadecylenic acid; cis-cetoleic acid; henicosanoic acid; mead acid; nonadecylic acid; physeteric acid; tricosanoic acid; tridecylic acid.

Boundary reactions, extracellular, both ways: ximenic acid; bile-PC pool; retinyl palmitate; biomass; chenodiol; LacCer pool; steroids; arachidonate derivatives.